B_producta (DriesClose/Validation-PaRMMoSaHN): sucrose degradation II (sucrose synthase)
Organism: an organism or community that the file does not name
13 reactions and 8 genes.

1. UTP:alpha-D-glucose-1-phosphate uridylyltransferase, EC 2.7.7.64, 2.7.7.9
   UTP + Glucose-1-phosphate ⇌ PPi + UDP-glucose  (cytosol)

2. ATP:D-fructose 6-phosphotransferase, EC 2.7.1.4
   ATP + D-Fructose → H+ + ADP + D-fructose-6-phosphate  (cytosol)
   Genes: OCPOBL_15080

3. D-glucose-6-phosphate aldose-ketose-isomerase, EC 5.3.1.9
   D-glucose-6-phosphate ⇌ D-fructose-6-phosphate  (cytosol)
   Genes: OCPOBL_16605 or OCPOBL_20340

4. beta-D-Glucose 6-phosphate ketol-isomerase, EC 5.3.1.9
   beta-D-Glucose 6-phosphate ⇌ D-fructose-6-phosphate  (cytosol)
   Genes: OCPOBL_16605 or OCPOBL_20340

5. alpha-D-Glucose 1-phosphate 1,6-phosphomutase, EC 5.4.2.2, 2.7.5.1
   Glucose-1-phosphate ⇌ D-glucose-6-phosphate  (cytosol)
   Genes: OCPOBL_10225 or OCPOBL_27565

6. alpha-D-Glucose 6-phosphate ketol-isomerase, EC 5.3.1.9
   D-glucose-6-phosphate ⇌ beta-D-Glucose 6-phosphate  (cytosol)
   Genes: OCPOBL_16605 or OCPOBL_20340

7. alpha-D-glucose 1,6-phosphomutase, EC 5.4.2.2, 2.7.5.1
   Glucose-1-phosphate ⇌ beta-D-Glucose 6-phosphate  (cytosol)
   Genes: OCPOBL_10225 or OCPOBL_27565

8. D-Ribose 1,5-phosphomutase, EC 5.4.2.7, 2.7.5.6
   Ribose 1-phosphate ⇌ ribose-5-phosphate  (cytosol)
   Genes: OCPOBL_01115 or OCPOBL_10225 or OCPOBL_11070 or OCPOBL_15870 or OCPOBL_27565

9. alpha-D-Hexose 1-phosphate 1,6-phosphomutase, EC 5.4.2.2, 2.7.5.1
   alpha-D-Hexose 1-phosphate ⇌ alpha-D-Hexose 6-phosphate  (cytosol)
   Genes: OCPOBL_10225 or OCPOBL_27565

10. ATP:D-fructose 6-phosphotransferase, EC 2.7.1.4
   ATP + D-Fructose → H+ + ADP + 6-O-phosphonato-beta-D-fructofuranose  (cytosol)
   Genes: OCPOBL_15080

11. alpha-D-Glucose 6-phosphate ketol-isomerase, EC 5.3.1.9
   6-O-phosphonato-alpha-D-glucopyranose ⇌ 6-O-phosphonato-beta-D-fructofuranose  (cytosol)
   Genes: OCPOBL_16605 or OCPOBL_20340

12. D-Ribose 1,5-phosphomutase, EC 5.4.2.7, 2.7.5.6
   Ribose 1-phosphate ⇌ alpha-D-Ribose 5-phosphate  (cytosol)
   Genes: OCPOBL_01115 or OCPOBL_10225 or OCPOBL_11070 or OCPOBL_15870 or OCPOBL_27565

13. ATP:D-fructose 6-phosphotransferase, EC 2.7.1.4
   ATP + FRUCTOSE → H+ + ADP + 6-O-phosphonato-beta-D-fructofuranose  (cytosol)
   Genes: OCPOBL_15080

Genes: OCPOBL_15080, OCPOBL_16605, OCPOBL_20340, OCPOBL_10225, OCPOBL_27565, OCPOBL_01115, OCPOBL_11070, OCPOBL_15870